CFT073 (PaulineGHG/aucomana): enterobactin biosynthesis
Organism: an organism or community that the file does not name
8 reactions and 8 genes.

- ATP + 2,3-dihydroxybenzoate + H+ => (2,3-dihydroxybenzoyl)adenylate + diphosphate in the cytosol. Enterobactin synthetase component E, encoded by (c0681) or (c0673) or (c0668) or (c0682) or (c2433).
- (2,3-dihydroxybenzoyl)adenylate + a holo-[EntB aryl-carrier protein] => a 2,3-dihydroxybenzoyl-[EntB aryl-carrier protein] + AMP + H+ in the cytosol. Enterobactin synthetase component E, encoded by (c0682) or (c0668) or (c0673) or (c0681) or (c2433).
- a 2,3-dihydroxybenzoyl-[EntB aryl-carrier protein] + a seryl-[EntF L-seryl-carrier protein] => a holo-[EntB aryl-carrier protein] + an N-(2,3-dihydroxybenzoyl)-seryl-[EntF L-seryl-carrier protein] + H+ in the cytosol. Enterobactin synthetase component E, encoded by (c0673) or (c0668) or (c0681) or (c0682) or (c2433).
- 3 an N-(2,3-dihydroxybenzoyl)-seryl-[EntF L-seryl-carrier protein] => enterobactin + 3 a holo-[EntF L-seryl-carrier protein] in the cytosol. Enterobactin synthetase component E, encoded by (c0681) or (c0673) or (c0682) or (c0668) or (c2433).
- (L-seryl)adenylate + a holo-[EntF L-seryl-carrier protein] => a seryl-[EntF L-seryl-carrier protein] + AMP + H+ in the cytosol. Enterobactin synthetase component E, encoded by (c0682) or (c0673) or (c0681) or (c0668) or (c2433).
- an apo-[EntB aryl-carrier protein] + CoA => a holo-[EntB aryl-carrier protein] + adenosine 3',5'-bisphosphate + H+ in the cytosol. 4'-phosphopantetheinyl transferase entD, encoded by (c0668) or (c3087) or (c4268) or (c4635).
- L-serine + ATP + H+ => (L-seryl)adenylate + diphosphate in the cytosol. Enterobactin synthetase component E, encoded by (c0681) or (c0673) or (c0668) or (c0682) or (c2433).
- an apo-[EntF L-seryl-carrier protein] + CoA => a holo-[EntF L-seryl-carrier protein] + adenosine 3',5'-bisphosphate + H+ in the cytosol. 4'-phosphopantetheinyl transferase entD, encoded by (c4268) or (c3087) or (c0668) or (c4635).